Viral life cycle - HIV-1 - Shigella flexneri Shi06HN006 (serotype Yv)
KEGG pathway sfs03250
Organism: Shigella flexneri Shi06HN006 (serotype Yv) (Prokaryotes > Bacteria > Enterobacteria > Shigella)
Projected from a reference pathway through KEGG orthologs, so not all of it need apply to this organism.
Class: Genetic Information Processing > Information processing in viruses

## Genes
- SFyv_4879: PPiA [K03767; EC 5.2.1.8]
